Bordetella_SEED_model (SystemsBioinformatics/pub-data), a genome-scale metabolic model of an organism or community that the file does not name: subsystems with one or two reactions
The model file names no subsystems; reactions are grouped by the subsystem or pathway that their identifiers have in BiGG, VMH, KEGG or MetaCyc, so a group may be only a fragment of its pathway.

Caprolactam degradation
- H+ + 6-Oxohexanoate <=> H2O + Cyclohexan-1,2-dione in the cytosol_0. cyclohexane 1 2 dione acylhydrolase decyclizing (EC 3.7.1.11), encoded by BP3135 or BP2532 or BP1670. PROTEIN_ASSOCIATION:(BP3135 or BP2532 or BP1670)

superpathway of purines degradation in plants
- H+ + H2O + Guanosine <=> NH3 + Xanthosine in the cytosol_0. Guanosine aminohydrolase (EC 3.5.4.15), encoded by BP3774. PROTEIN_ASSOCIATION:BP3774

glycerol-3-phosphate to cytochrome bo oxidase electron transfer
- Ubiquinone-8 + Glycerol-3-phosphate => Ubiquinol-8 + Glycerone-phosphate in the cytosol_0. sn glycerol 3 phosphate ubiquinone 8 oxidoreductase (EC 1.1.5.3, 1.1.99.5), encoded by BP2644. PROTEIN_ASSOCIATION:BP2644
- Glycerol-3-phosphate + 2-Demethylmenaquinone 8 => Glycerone-phosphate + 2-Demethylmenaquinol 8 in the cytosol_0. anaerobic glycerol 3 phosphate dehydrogenase (EC 1.1.5.3, 1.1.99.5), encoded by BP2644. PROTEIN_ASSOCIATION:BP2644

(aminomethyl)phosphonate degradation
- PPi + H2O => H+ + 2 Phosphate in the cytosol_0. diphosphate phosphohydrolase (EC 3.6.1.1), encoded by BP2533. PROTEIN_ASSOCIATION:BP2533

Chlorocyclohexane and chlorobenzene degradation
- cis-2-Chlorodienelactone <=> trans-2-Chlorodienelactone in the cytosol_0. cis 2 Chloro 4 carboxymethylenebut 2 en 1 4 olide cis trans isomerase (EC 5.2.1.10), encoded by BP1238. PROTEIN_ASSOCIATION:BP1238

kievitone detoxification
- Kievitone hydrate <=> H2O + Kievitone in the cytosol_0. Kievitone hydrate hydro lyase (EC 4.2.1.95), encoded by BP2014. PROTEIN_ASSOCIATION:BP2014

Phosphonate and phosphinate metabolism
- CTP + Ciliatine <=> PPi + H+ + CMPciliatine in the cytosol_0. CTP ethanolamine phosphate cytidylyltransferase (EC 2.7.7.14), encoded by BP2311. PROTEIN_ASSOCIATION:BP2311
- H2O + Phosphonoacetaldehyde => H+ + Phosphate + Acetaldehyde in the cytosol_0. 2 Phosphonoacetaldehyde phosphonohydrolase (EC 3.11.1.1), encoded by BP2275. PROTEIN_ASSOCIATION:BP2275

anaerobic aromatic compound degradation (Thauera aromatica)
- H2O + 6-Oxo-2-hydroxycyclohexane-1-carboxyl-CoA <=> H+ + 3-Hydroxypimelyl-CoA in the cytosol_0. R05593 (EC 3.1.2.-, 3.7.1.21), encoded by BP3750. PROTEIN_ASSOCIATION:BP3750

2-deoxy-D-glucose 6-phosphate degradation
- NAD + 2-Deoxy-D-gluconate <=> H+ + NADH + 3-Dehydro-2-deoxy-D-gluconate in the cytosol_0. R04049 (EC 1.1.1.125), encoded by BP1923. PROTEIN_ASSOCIATION:BP1923

pyruvate fermentation to opines
- H2O + NAD + beta-Alanopine <=> H+ + NADH + beta-Alanine + Pyruvate in the cytosol_0. N D 1 carboxyethyl beta alanine NAD plus oxidoreductase beta alanine forming (EC 1.5.1.26), encoded by BP3155. PROTEIN_ASSOCIATION:BP3155

Carbon fixation pathways in prokaryotes
- (3S)-Citryl-CoA <=> H+ + Acetyl-CoA + Oxaloacetate in the cytosol_0. 3S citryl CoA oxaloacetate lyase acetyl CoA forming (EC 4.1.3.34), encoded by BP3242. PROTEIN_ASSOCIATION:BP3242
- Fumarate + FADH2 => H+ + Succinate + FAD in the cytosol_0. Succinate acceptor oxidoreductase (EC 1.3.99.1), encoded by BP2363 or BP2362 or (unknown gene and BP2360 and BP2361). PROTEIN_ASSOCIATION:(BP2363 or BP2362 or (Unknown and BP2360 and BP2361))

Flavonoid biosynthesis
- 4 H+ + NADPH + 3 Malonyl-CoA + 4-Coumaroyl-CoA <=> H2O + 4 CoA + NADP + 3 CO2 + Isoliquiritigenin in the cytosol_0. malonyl CoA 4 coumaroyl CoA malonyltransferase cyclizing reducing (EC 1.3.1.-, 2.3.1.170, 2.3.1.74), encoded by BP2759. PROTEIN_ASSOCIATION:BP2759

L-proline biosynthesis II (from arginine)
- 2 H+ + H2O + Citrulline <=> NH3 + CO2 + Ornithine in the cytosol_0. L Citrulline N5 carbamoyldihydrolase (EC 3.5.1.20), encoded by BP0474. PROTEIN_ASSOCIATION:BP0474

N-methyl-Δ1-pyrrolinium cation biosynthesis
- H2O + O2 + N-Methylputrescine <=> NH3 + H2O2 + 4-Methylaminobutanal in the cytosol_0. R05334 (EC 1.4.3.21, 1.4.3.22), encoded by BP2602. PROTEIN_ASSOCIATION:BP2602

Cyanoamino acid metabolism
- L-Glutamate + L-3-Cyanoalanine <=> H2O + gamma-Glutamyl-beta-cyanoalanine in the cytosol_0. 5 Glutamyl peptide amino acid 5 glutamyltransferase (EC 2.3.2.2), encoded by BP3052 or BP2693 or BP0252. PROTEIN_ASSOCIATION:(BP3052 or BP2693 or BP0252)
- (Z)-Phenylacetaldehyde oxime <=> H2O + Benzyl cyanide in the cytosol_0. Z phenylacetaldehyde oxime hydro lyase (EC 4.99.1.7), encoded by BP2228 or BP1221. PROTEIN_ASSOCIATION:(BP2228 or BP1221)

fructan biosynthesis
- 2 Sucrose <=> D-Glucose + 1F-beta-D-Fructosylsucrose in the cytosol_0. sucrose sucrose 1 beta D fructosyltransferase (EC 2.4.1.99), encoded by BP3583. PROTEIN_ASSOCIATION:BP3583

citrate lyase activation
- ATP + Dephospho-CoA <=> Adenine + 2'-(5''-triphosphoribosyl)-3'-dephospho-CoA in the cytosol_0. ATP 3 dephospho CoA 5 triphosphoribosyltransferase (EC 2.4.2.52, 2.7.8.25), encoded by BP1052. PROTEIN_ASSOCIATION:BP1052

catechol degradation to beta-ketoadipate
- Muconolactone <=> H+ + cis,cis-Muconate in the cytosol_0. 2 5 Dihydro 5 oxofuran 2 acetate lyase decyclizing (EC 5.5.1.1), encoded by BP1161. PROTEIN_ASSOCIATION:BP1161
- Muconolactone <=> 3-oxoadipate-enol-lactone in the cytosol_0. 5 oxo 2 5 dihydrofuran 2 acetate delta3 delat2 isomerase (EC 5.3.3.4), encoded by BP0223. PROTEIN_ASSOCIATION:BP0223

Clavulanic acid biosynthesis
- Glyceraldehyde3-phosphate + L-Arginine <=> H+ + Phosphate + L-N2-(2-Carboxyethyl)arginine in the cytosol_0. R05465 (EC 2.5.1.66), encoded by BP3766. PROTEIN_ASSOCIATION:BP3766

acetyl-CoA fermentation to butanoate II
- NADP + 3-Hydroxybutanoyl-CoA <=> 2 H+ + NADPH + Acetoacetyl-CoA in the cytosol_0. S 3 Hydroxybutanoyl CoA NADP plus oxidoreductase (EC 1.1.1.157, 1.1.1.36), encoded by BP0217 or BP1917. PROTEIN_ASSOCIATION:(BP0217 or BP1917)

D-Alanine metabolism
- L-Alanine <=> D-Alanine in the cytosol_0. alanine racemase (EC 5.1.1.1), encoded by (BP2228 or BP1221) or BP0053. PROTEIN_ASSOCIATION:((BP2228 or BP1221) or BP0053)
- 2-Oxoglutarate + D-Alanine <=> Pyruvate + D-Glutamate in the cytosol_0. D Alanine 2 oxoglutarate aminotransferase (EC 2.6.1.21), encoded by BP0103 or BP0769. PROTEIN_ASSOCIATION:(BP0103 or BP0769)

Bisphenol degradation
- O2 + Resacetophenone <=> 2 H+ + Formate + 4-Hydroxybenzoate in the cytosol_0. 2 4 dihydroxyacetophenone oxidoreductase C C bond cleaving (EC 1.13.11.41), encoded by BP3664. PROTEIN_ASSOCIATION:BP3664

Arachidonic acid metabolism
- 2 GSH + 15(S)-HPETE <=> H2O + Oxidized glutathione + 15(S)-HETE in the cytosol_0. Glutathione 15 HPETE oxidoreductase (EC 1.11.1.9), encoded by BP1301. PROTEIN_ASSOCIATION:BP1301
- 2 GSH + 5(S)-HPETE <=> H2O + Oxidized glutathione + 5-HETE in the cytosol_0. Glutathione 5 HPETE oxidoreductase (EC 1.11.1.9), encoded by BP1301. PROTEIN_ASSOCIATION:BP1301

Lipoic acid metabolism
- ATP + Lipoate <=> PPi + Lipoyl-AMP in the cytosol_0. ATP lipoate adenylyltransferase (EC 2.7.7.63), encoded by BP1298 or BP1297. PROTEIN_ASSOCIATION:(BP1298 or BP1297)

Indole alkaloid biosynthesis
- S-Adenosyl-L-methionine + 16-Methoxy-2,3-dihydro-3-hydroxytabersonine <=> H+ + S-Adenosyl-homocysteine + Deacetoxyvindoline in the cytosol_0. S Adenosyl L methionine 16 methoxy 2 3 dihydro 3 hydroxytabersonine N methyltransferase (EC 2.1.1.99), encoded by BP2850. PROTEIN_ASSOCIATION:BP2850

D-Arginine and D-ornithine metabolism
- Ornithine <=> D-Ornithine in the cytosol_0. ornithine racemase (EC 5.1.1.10, 5.1.1.12, 5.1.1.9), encoded by BP0669. PROTEIN_ASSOCIATION:BP0669
- L-Arginine <=> D-Arginine in the cytosol_0. arginine racemase (EC 5.1.1.9), encoded by BP0669. PROTEIN_ASSOCIATION:BP0669

superoxide radicals degradation
- 2 H+ + 2 O2- => O2 + H2O2 in the cytosol_0. superoxide superoxide oxidoreductase (EC 1.15.1.1), encoded by BP2761 or BP2067 or BP0193. PROTEIN_ASSOCIATION:(BP2761 or BP2067 or BP0193)

superpathway of chorismate metabolism
- H2O + GTP => H+ + Formate + 7,8-Dihydroneopterin 3'-triphosphate in the cytosol_0. GTP 7 8 8 9 dihydrolase (EC 3.5.4.16), encoded by BP2797. PROTEIN_ASSOCIATION:BP2797

Chloroalkane and chloroalkene degradation
- NAD + trans-3-Chloro-2-propene-1-ol <=> H+ + NADH + 3-Chloroallyl aldehyde in the cytosol_0. trans 3 Chloro 2 propene 1 ol NAD plus oxidoreductase (EC 1.1.1.1), encoded by BP2601 or BP2820. PROTEIN_ASSOCIATION:(BP2601 or BP2820)
- NAD + cis-3-Chloro-2-propene-1-ol <=> H+ + NADH + cis-3-Chloroallyl aldehyde in the cytosol_0. cis 3 chloro 2 propene 1 ol NAD plus oxidoreductase (EC 1.1.1.1), encoded by BP2820 or BP2601. PROTEIN_ASSOCIATION:(BP2820 or BP2601)

Butanoate metabolism
- ACTN <=> (S)-Acetoin in the cytosol_0. Acetoin racemase (EC 5.1.2.4), encoded by BP3266. PROTEIN_ASSOCIATION:BP3266
- ATP + CoA + Acetoacetate => PPi + H+ + AMP + Acetoacetyl-CoA in the cytosol_0. Acetoacetate CoA ligase AMP forming (EC 6.2.1.16), encoded by (BP0329 or BP0624 or BP3246 or BP0778 or BP2811 or BP0532 or BP1099 or BP0930) and unknown gene. PROTEIN_ASSOCIATION:((BP0329 or BP0624 or BP3246 or BP0778 or BP2811 or BP0532 or BP1099 or BP0930) and Unknown)

rubber biosynthesis
- Isopentenyldiphosphate + Farnesyldiphosphate => PPi + H+ + trans,trans,cis-Geranylgeranyl diphosphate in the cytosol_0. Farnesyl diphosphate Isopentenyl diphosphate farnesyl cistransferase (EC 2.5.1.-), encoded by BP1423. PROTEIN_ASSOCIATION:BP1423

Lipid A-core biosynthesis (E. coli K-12)
- ADP-L-glycero-D-manno-heptose + heptosyl-kdo2-lipidA <=> ADP + heptosyl-heptosyl-kdo2-lipidA in the cytosol_0. RXN0 5061c (EC 2.-.-.-), encoded by BP2322. PROTEIN_ASSOCIATION:BP2322

sophoraflavanone G biosynthesis
- DMAPP + Leachianone G <=> PPi + H+ + Sophoraflavanone G in the cytosol_0. dimethylallyl diphosphate leachianone G 2 dimethylallyltransferase (EC 2.5.1.71), encoded by BP0243. PROTEIN_ASSOCIATION:BP0243

Fluorobenzoate degradation
- GSH + R-CN <=> H+ + HCN + R-S-Glutathione in the cytosol_0. nitrile glutathione R transferase (EC 1.14.13.50, 2.5.1.18, 2.7.1.59), encoded by BP1220. PROTEIN_ASSOCIATION:BP1220

Tropane, piperidine and pyridine alkaloid biosynthesis
- O2 + N-Methylputrescine <=> NH3 + H2O2 + 1-Methylpyrrolinium in the cytosol_0. primary amine oxidase (EC 1.4.3.21), encoded by BP2602. PROTEIN_ASSOCIATION:BP2602
- H2O + O2 + Cadaverine <=> NH3 + H2O2 + 5-Aminopentanal in the cytosol_0. primary amine oxidase (EC 1.4.3.21), encoded by BP2602. PROTEIN_ASSOCIATION:BP2602

formaldehyde oxidation II (glutathione-dependent)
- NADP + S-(Hydroxymethyl)glutathione <=> H+ + NADPH + S-Formylglutathione in the cytosol_0. S hydroxymethylglutathione NADP plus oxidoreductase (EC 1.1.1.284), encoded by BP3751. PROTEIN_ASSOCIATION:BP3751

superpathway of phospholipid biosynthesis II (plants)
- CTP + N-Methylethanolamine phosphate <=> PPi + CDP-N-methylethanolamine in the cytosol_0. CTP N methylethanolamine phosphate cytidylyltransferase (EC 2.7.7.57), encoded by BP0865. PROTEIN_ASSOCIATION:BP0865

ATP biosynthesis
- ADP [cytosol_0] + Phosphate [cytosol_0] + 4 H+ [extracellular_0] <=> 3 H+ [cytosol_0] + ATP [cytosol_0] + H2O [cytosol_0]. F1 ATPase (EC 3.6.3.14, 7.1.2.2), encoded by BP3285 and BP3288 and unknown gene and BP3286 and BP3287 and unknown gene and BP3281 and unknown gene and BP3289. PROTEIN_ASSOCIATION:(BP3285 and BP3288 and Unknown and BP3286 and BP3287 and Unknown and BP3281 and Unknown and BP3289)

Toluene degradation
- NAD + 4-Sulfobenzyl alcohol <=> H+ + NADH + 4-Sulfobenzaldehyde in the cytosol_0. 4 hydroxymethylbenzenesulfonate NAD plus oxidoreductase (EC 1.1.1.257), encoded by BP0466. PROTEIN_ASSOCIATION:BP0466
- NAD + (Hydroxymethylphenyl)succinyl-CoA <=> H+ + NADH + Benzoylsuccinyl-CoA in the cytosol_0. 3S 3 Hydroxyacyl CoA NAD plus oxidoreductase (EC 1.1.1.35), encoded by BP2770 or BP0669 or BP2038. PROTEIN_ASSOCIATION:(BP2770 or BP0669 or BP2038)

adenosylcobalamin biosynthesis II (aerobic)
- S-Adenosyl-L-methionine + UroporphyrinogenIII <=> H+ + S-Adenosyl-homocysteine + Precorrin 1 in the cytosol_0. S adenosyl L methionine uroporphyrinogen III C methyltransferase (EC 2.1.1.107), encoded by BP1055. PROTEIN_ASSOCIATION:BP1055
- S-Adenosyl-L-methionine + Precorrin 1 <=> S-Adenosyl-homocysteine + Precorrin 2 in the cytosol_0. S adenosyl L methionine precorrin 1 C methyltransferase (EC 2.1.1.107), encoded by BP1055. PROTEIN_ASSOCIATION:BP1055

superpathway of methylglyoxal degradation
- Ubiquinone-8 + D-Lactate => Ubiquinol-8 + Pyruvate in the cytosol_0. DLACTDEHYDROGFAD RXNcmetaexpCPD 9956 (EC 1.1.-.-, 1.1.2.4, 1.1.5.-), encoded by BP0651. PROTEIN_ASSOCIATION:BP0651

aerobic respiration I (cytochrome c)
- H+ + NADH + Ubiquinone-8 => NAD + Ubiquinol-8 in the cytosol_0. dihydronicotinamide adenine dinucleotide coenzyme Q reductase (EC 1.6.5.2, 1.6.5.3, 1.6.5.9), encoded by BP3491. PROTEIN_ASSOCIATION:BP3491
- Ubiquinone-8 + Succinate <=> Fumarate + Ubiquinol-8 in the cytosol_0. fumarate reductase complex ie FRD involved in anaerobic respiration repressed in aerobic respiration (EC 1.3.5.1, 1.3.99.1), encoded by BP2361 or unknown genes and BP2363 and BP2362 and unknown genes or (BP2361 and BP2360). PROTEIN_ASSOCIATION:(BP2361 or (Unknown and Unknown and BP2363 and BP2362 and Unknown and Unknown) or (BP2361 and BP2360))

ophiobolin F biosynthesis
- Isopentenyldiphosphate + Geranylgeranyl diphosphate => PPi + H+ + pendp in the cytosol_0. geranylgeranyl diphosphate isopentenyl diphosphate transtransferase (EC 2.5.1.81), encoded by BP0751. PROTEIN_ASSOCIATION:BP0751

Glycosphingolipid biosynthesis - ganglio series
- CMP-N-acetylneuraminate + GM3 <=> H+ + CMP + GD3 in the cytosol_0. CMP N acetylneuraminate alpha N acetylneuraminyl 2 3 beta D galactoside alpha 2 8 N acetylneuraminyltransferase (EC 2.4.99.8), encoded by BP2799. PROTEIN_ASSOCIATION:BP2799

pyruvate fermentation to hexanol (engineered)
- H+ + NADH + (2E)-Hexenoyl-CoA => NAD + Hexanoyl-CoA in the cytosol_0. trans 2 hexenoyl CoA reductase NAD plus (EC 1.3.1.44), encoded by BP3191. PROTEIN_ASSOCIATION:BP3191

Zeatin biosynthesis
- ATP + DMAPP <=> PPi + H+ + Isopentenyl-ATP in the cytosol_0. 2 Isopentenyl diphosphate ATP delta2 isopentenyltransferase (EC 2.5.1.-, 2.5.1.112), encoded by BP1076. PROTEIN_ASSOCIATION:BP1076
- ADP + DMAPP <=> PPi + H+ + Isopentenyl-ADP in the cytosol_0. 2 Isopentenyl diphosphate ADP delta2 isopentenyltransferase (EC 2.5.1.-, 2.5.1.112), encoded by BP1076. PROTEIN_ASSOCIATION:BP1076

long-chain fatty acid activation
- ATP + CoA + ocdca => PPi + H+ + AMP + strcoa in the cytosol_0. acyl coenzyme A ligase (EC 6.2.1.3), encoded by BP0624 or BP0329 or BP2811 or BP0778 or BP3246 or BP0930 or BP1099 or BP0532. PROTEIN_ASSOCIATION:(BP0624 or BP0329 or BP2811 or BP0778 or BP3246 or BP0930 or BP1099 or BP0532)
- ATP + CoA + Myristic acid => PPi + H+ + AMP + Myristoyl-CoA in the cytosol_0. acyl coenzyme A ligase (EC 6.2.1.3), encoded by BP3246 or BP2811 or BP0778 or BP0329 or BP0624 or BP0532 or BP0930 or BP1099. PROTEIN_ASSOCIATION:(BP3246 or BP2811 or BP0778 or BP0329 or BP0624 or BP0532 or BP0930 or BP1099)

L-lysine biosynthesis V
- H+ + NADPH + N2-Acetyl-L-aminoadipyl-delta-phosphate => Phosphate + NADP + N2-Acetyl-L-aminoadipate semialdehyde in the cytosol_0. RXN 5183c (EC 1.2.1.-), encoded by BP1484. PROTEIN_ASSOCIATION:BP1484

L-valine degradation I
- FADH2 + Methacrylyl-CoA => H+ + FAD + Isobutyryl-CoA in the cytosol_0. isobutyryl CoA dehydrogenase (EC 1.3.8.-), encoded by BP1445. PROTEIN_ASSOCIATION:BP1445

Sesquiterpenoid and triterpenoid biosynthesis
- Farnesyldiphosphate <=> PPi + H+ + alpha-Farnesene in the cytosol_0. 2E 6E farnesyl diphosphate lyase 3E 6E alpha farnesene forming (EC 4.2.3.46), encoded by BP1462. PROTEIN_ASSOCIATION:BP1462

Atrazine degradation
- H2O + Biuret <=> NH3 + Allophanate in the cytosol_0. biuret amidohydrolase (EC 3.5.1.84), encoded by BP0039 or BP0552. PROTEIN_ASSOCIATION:(BP0039 or BP0552)

superpathway of cytosolic glycolysis (plants), pyruvate dehydrogenase and TCA cycle
- CoA + NAD + 2-Oxoglutarate <=> NADH + CO2 + Succinyl-CoA in the cytosol_0. 2 Oxoglutarate dehydrogenase complex (EC 1.2.1.M9, 1.2.4.2, 1.8.1.4), encoded by BP1124 or BP1126 or BP1125. PROTEIN_ASSOCIATION:(BP1124 or BP1126 or BP1125)

Drug metabolism - other enzymes
- PRPP + 5-FU <=> PPi + 5-Fluorouridine monophosphate in the cytosol_0. 5 fluorouridine monophosphate diphosphate phospho alpha D ribosyl transferase (EC 2.4.2.10), encoded by BP1415. PROTEIN_ASSOCIATION:BP1415
- H+ + H2O + 5'-Deoxy-5-fluorocytidine <=> NH3 + Doxifluridine in the cytosol_0. 5 deoxy 5 fluorocytidine aminohydrolase (EC 3.5.4.5), encoded by BP0990 or BP2522. PROTEIN_ASSOCIATION:(BP0990 or BP2522)

Galactose metabolism
- 2-Dehydro-3-deoxy-D-galactonate 6-phosphate <=> Pyruvate + Glyceraldehyde3-phosphate in the cytosol_0. 2 dehydro 3 deoxy D galactonate 6 phosphate D glyceraldehyde 3 phosphate lyase pyruvate forming (EC 4.1.2.21, 4.1.2.55), encoded by BP3274. PROTEIN_ASSOCIATION:BP3274

Sulfur metabolism
- 3 H2O + 3 NADP + H2S <=> 3 H+ + 3 NADPH + Sulfite in the cytosol_0. hydrogen sulfide NADP plus oxidoreductase (EC 1.8.1.2, 1.8.2.2), encoded by BP3432 and unknown gene. PROTEIN_ASSOCIATION:(BP3432 and Unknown)

Polyketide sugar unit biosynthesis
- dTDP-4-amino-4,6-dideoxy-D-glucose <=> NH3 + dTDP-3-oxo-4,6-dideoxy-D-glucose in the cytosol_0. dTDP 4 amino 4 6 dideoxy D glucose ammonia lyase dTDP 3 oxo 4 6 dideoxy D glucose forming (EC 4.3.1.-), encoded by BP1505 or BP0354. PROTEIN_ASSOCIATION:(BP1505 or BP0354)

L-cysteine degradation III
- Mercaptopyruvate + HCN <=> H+ + Pyruvate + Thiocyanate in the cytosol_0. 3 mercaptopyruvate cyanide sulfurtransferase (EC 2.8.1.2), encoded by BP2718. PROTEIN_ASSOCIATION:BP2718

superpathway of purine nucleotides de novo biosynthesis II
- ATP + Formate + GAR => H+ + ADP + Phosphate + N-Formyl-GAR in the cytosol_0. glycinamide ribonucleotide transformylase (EC 2.1.2.-), encoded by BP0702. PROTEIN_ASSOCIATION:BP0702

Monoterpenoid biosynthesis
- H2O + Geranyldiphosphate <=> PPi + H+ + Linalool in the cytosol_0. geranyl diphosphate diphosphate lyase 3R linalool forming (EC 4.2.3.26), encoded by BP1806. PROTEIN_ASSOCIATION:BP1806